# O-Antigen nucleotide sugar biosynthesis - Thermosipho sp. 1063
KEGG pathway thp00541
Organism: Thermosipho sp. 1063 (Prokaryotes > Bacteria > Thermotogota > Thermosipho)
Derived from the reference map by orthology, which does not show that the pathway is active here.
Class: Metabolism > Glycan biosynthesis and metabolism

UDP-ManNAc3NAcA biosynthesis, UDP-GlcNAc => UDP-ManNAc3NAcA (module M01035, partly present)
1. UDP-N-acetyl-alpha-D-glucosamine => UDP-N-acetyl-2-amino-2-deoxy-D-glucuronate. UDP-N-acetyl-alpha-D-glucosamine + 2 NAD+ + H2O <=> UDP-N-acetyl-2-amino-2-deoxy-D-glucuronate + 2 NADH + 2 H+ (R00421, EC 1.1.1.136). Catalysed by UDP-N-acetyl-D-glucosamine dehydrogenase: BG95_07475.
2. UDP-N-acetyl-2-amino-2-deoxy-D-glucuronate => UDP-2-acetamido-2-deoxy-alpha-D-ribo-hex-3-uluronate. UDP-N-acetyl-2-amino-2-deoxy-D-glucuronate + NAD+ <=> UDP-2-acetamido-2-deoxy-alpha-D-ribo-hex-3-uluronate + NADH + H+ (R10140, EC 1.1.1.335). Catalysed by UDP-N-acetyl-2-amino-2-deoxyglucuronate dehydrogenase: BG95_05995.
3. UDP-2-acetamido-2-deoxy-alpha-D-ribo-hex-3-uluronate => UDP-2-acetamido-3-amino-2,3-dideoxy-alpha-D-glucuronate. Reaction R10141. No gene is listed for this step.
4. UDP-2-acetamido-3-amino-2,3-dideoxy-alpha-D-glucuronate => UDP-2,3-diacetamido-2,3-dideoxy-alpha-D-glucuronate. Reaction R10100. No gene is listed for this step.
5. UDP-2,3-diacetamido-2,3-dideoxy-alpha-D-glucuronate <=> UDP-2,3-diacetamido-2,3-dideoxy-alpha-D-mannuronate (R09600, EC 5.1.3.23). Catalysed by UDP-GlcNAc3NAcA epimerase: BG95_04935.

Further reactions
D-Glucose 1-phosphate => dTDP-glucose. dTTP + D-Glucose 1-phosphate <=> Diphosphate + dTDP-glucose (R02328, EC 2.7.7.24). Catalysed by glucose-1-phosphate thymidylyltransferase: BG95_04695.
UDP-N-acetyl-alpha-D-glucosamine <=> UDP-N-acetyl-D-mannosamine (R00420, EC 5.1.3.14). Catalysed by UDP-N-acetylglucosamine 2-epimerase (non-hydrolysing): BG95_04970.
D-Mannose 1-phosphate <=> GDP-mannose. GTP + D-Mannose 1-phosphate <=> Diphosphate + GDP-mannose (R00885, EC 2.7.7.13). Catalysed by mannose-1-phosphate guanylyltransferase: BG95_03870.
N-Acetyl-alpha-D-glucosamine 1-phosphate => UDP-N-acetyl-alpha-D-glucosamine. UTP + N-Acetyl-alpha-D-glucosamine 1-phosphate <=> Diphosphate + UDP-N-acetyl-alpha-D-glucosamine (R00416, EC 2.7.7.23). Catalysed by bifunctional UDP-N-acetylglucosamine pyrophosphorylase / glucosamine-1-phosphate N-acetyltransferase: glmU (BG95_01955).
